Pathway: Polycyclic aromatic hydrocarbon degradation - Polaromonas sp. Pch-P
KEGG pathway poo00624
Organism: Polaromonas sp. Pch-P (Prokaryotes > Bacteria > Betaproteobacteria > Polaromonas)
Projected from a reference pathway through KEGG orthologs, so not all of it need apply to this organism.
Class: Metabolism > Xenobiotics biodegradation and metabolism

[Phthalate degradation, phthalate => protocatechuate (module M00623, complete in this genome)]
1) Phthalate => cis-4,5-Dihydroxycyclohexa-1(6),2-diene-1,2-dicarboxylate. Phthalate + Oxygen + NADH + H+ <=> cis-4,5-Dihydroxycyclohexa-1(6),2-diene-1,2-dicarboxylate + NAD+ (R03630, EC 1.14.12.7). Catalysed by phthalate 4,5-dioxygenase: F7R28_10150; phthalate 4,5-dioxygenase reductase component: F7R28_10145.
2) cis-4,5-Dihydroxycyclohexa-1(6),2-diene-1,2-dicarboxylate => 4,5-Dihydroxyphthalate. cis-4,5-Dihydroxycyclohexa-1(6),2-diene-1,2-dicarboxylate + NAD+ <=> 4,5-Dihydroxyphthalate + NADH + H+ (R05275, EC 1.3.1.64). Catalysed by phthalate 4,5-cis-dihydrodiol dehydrogenase: F7R28_10140.
3) 4,5-Dihydroxyphthalate => 3,4-Dihydroxybenzoate. 4,5-Dihydroxyphthalate <=> 3,4-Dihydroxybenzoate + CO2 (R01635, EC 4.1.1.55). Catalysed by 4,5-dihydroxyphthalate decarboxylase: F7R28_10160.

[Further reactions]
- 3,4-Dihydroxybenzoate => 3-Carboxy-cis,cis-muconate. 3,4-Dihydroxybenzoate + Oxygen <=> 3-Carboxy-cis,cis-muconate (R01631, EC 1.13.11.3). Catalysed by protocatechuate 3,4-dioxygenase, alpha subunit: pcaG (F7R28_05250); protocatechuate 3,4-dioxygenase, beta subunit: pcaH (F7R28_05245).
- 4-Hydroxyphthalate => 3-Hydroxybenzoate. 4-Hydroxyphthalate <=> 3-Hydroxybenzoate + CO2 (R05375, EC 4.1.1.55). Catalysed by 4,5-dihydroxyphthalate decarboxylase: F7R28_10160.

[Modules complete in this genome]
- Phthalate degradation, phthalate => protocatechuate (M00623)
